Aphid Buchnera Hamiltonella multi-compartment model (na423/Aphid_symbiosis): Pyrimidine metabolism (UMP biosynthesis)
Organism: an organism or community that the file does not name
16 reactions and 18 genes.

- L-Aspartate + Carbamoyl phosphate => N-Carbamoyl-L-aspartate + H+ + Phosphate in the buchnera. APBCBUC_ASPCT (EC 2.1.3.2), encoded by BU369 or BU370.
- N-Carbamoyl-L-aspartate + H+ <=> (S)-Dihydroorotate + H2O in the buchnera. APBCBUC_DHORTS (EC 3.5.2.3), encoded by BU334.
- (S)-Dihydroorotate + Ubiquinone-8 => Orotate + Ubiquinol-8 in the buchnera. APBCBUC_DHORD2 (EC 1.3.98.1), encoded by BU362.
- Orotate + 5-Phospho-alpha-D-ribose 1-diphosphate <=> Orotidine 5-phosphate + Diphosphate in the buchnera. APBCBUC_ORPT (EC 2.4.2.10), encoded by BU559.
- H+ + Orotidine 5-phosphate => CO2 + UMP in the buchnera. APBCBUC_OMPDC (EC 4.1.1.23), encoded by BU270.
- L-Aspartate + Carbamoyl phosphate => N-Carbamoyl-L-aspartate + H+ + Phosphate in the aphid. APBCAPI_ASPCT (EC 6.3.5.5), encoded by ACYPI004766.
- N-Carbamoyl-L-aspartate + H+ <=> (S)-Dihydroorotate + H2O in the aphid. APBCAPI_DHORTS (EC 6.3.5.5), encoded by ACYPI004766.
- (S)-Dihydroorotate + Ubiquinone-8 => Orotate + Ubiquinol-8 in the aphid. APBCAPI_DHORD2 (EC 1.3.5.2), encoded by ACYPI003559.
- Orotate + 5-Phospho-alpha-D-ribose 1-diphosphate <=> Orotidine 5-phosphate + Diphosphate in the aphid. APBCAPI_ORPT (EC 2.4.2.10), encoded by ACYPI003689.
- 2 ATP + L-Glutamine + H2O + Bicarbonate => 2 ADP + Carbamoyl phosphate + L-Glutamate + 2 H+ + Phosphate in the hamiltonella. HAMIHAM_CBPS (EC 6.3.5.5), encoded by PROKKA_00429 and PROKKA_00428.
- L-Aspartate + Carbamoyl phosphate => N-Carbamoyl-L-aspartate + H+ + Phosphate in the hamiltonella. HAMIHAM_ASPCT (EC 2.1.3.2), encoded by PROKKA_00160.
- N-Carbamoyl-L-aspartate + H+ <=> (S)-Dihydroorotate + H2O in the hamiltonella. HAMIHAM_DHORTS (EC 3.5.2.3), encoded by PROKKA_00962.
- (S)-Dihydroorotate + Ubiquinone-8 => Orotate + Ubiquinol-8 in the hamiltonella. HAMIHAM_DHORD2 (EC 1.3.98.1), encoded by PROKKA_01488 or PROKKA_01711.
- Orotate + 5-Phospho-alpha-D-ribose 1-diphosphate => Orotidine 5-phosphate + Diphosphate in the hamiltonella. HAMIHAM_ORPT (EC 2.4.2.10), encoded by PROKKA_00048 or PROKKA_00593.
- H+ + Orotidine 5-phosphate => CO2 + UMP in the hamiltonella. HAMIHAM_OMPDC (EC 4.1.1.23), encoded by PROKKA_00425.
- (S)-Dihydroorotate + Menaquinone 8 => Menaquinol 8 + Orotate in the hamiltonella. HAMIHAM_DHORD5 (EC 1.3.98.1), encoded by PROKKA_01488 or PROKKA_01711.